One subsystem of iCN718 strain model 470.3044, a genome-scale metabolic model of Acinetobacter baumannii strain 470.3044: 3 reactions.

reaction | equation | compartment | EC | gene rule | PMID
Glycine transport via ABC system | ATP C10H12N5O13P3 [cytosol] + Glycine [extracellular space] + H2O [cytosol] => ADP C10H12N5O10P2 [cytosol] + Glycine [cytosol] + H+ [cytosol] + Phosphate [cytosol] | several | - | - | -
Glycine reversible transport via proton symport | Glycine [extracellular space] + H+ [extracellular space] => Glycine [cytosol] + H+ [cytosol] | several | - | - | -
Glycine transport via sodium symport | Glycine [extracellular space] + Sodium [extracellular space] => Glycine [cytosol] + Sodium [cytosol] | several | - | - | -

Subsystem: GLY transport